Inositol phosphate metabolism in Staphylococcus epidermidis NIHLM023
Subsystem of AGORA2 Staphylococcus epidermidis NIHLM023, a genome-scale metabolic model of Staphylococcus epidermidis NIHLM023, version 2.01. It holds 6 reactions and 5 genes.

reaction | equation | compartment | EC | gene rule | PMID
ATP:1D-Myo-Inositol-1, 3, 4, 6-Tetrakisphosphate 5-Phosphotransferase | ATP + myo-inositol 1,3,4,6-tetrakisphosphate(8-) => ADP + proton + myo-inositol 1,3,4,5,6-pentakisphosphate(10-) | cytosol | 2.7.1.140 | WP_002447344.1 or HMPREF9983_RS11780 | -
myo-Inositol-hexakisphosphate 6-phosphohydrolase | Water + myo-inositol hexakisphosphate(12-) <=> myo-inositol 1,3,4,5,6-pentakisphosphate(10-) + hydrogenphosphate | cytosol | - | HMPREF9983_RS06250 | -
Myo-Inositol 1-Phosphatase | Water + 1D-myo-inositol 1-phosphate(2-) => myo-inositol + hydrogenphosphate | cytosol | 3.1.3.25 | HMPREF9983_RS05275 | -
Myo-Inositol 3-Phosphatase | Water + 1D-myo-inositol 3-phosphate(2-) => myo-inositol + hydrogenphosphate | cytosol | 3.1.3.25 | HMPREF9983_RS05275 | -
Myo-Inositol 4-Phosphatase | Water + 1D-myo-inositol 4-phosphate(2-) => myo-inositol + hydrogenphosphate | cytosol | 3.1.3.25 | HMPREF9983_RS05275 | -
ATP:1-phosphatidyl-1D-myo-inositol-4-phosphate 5-phosphotransferase | ATP + 1-phosphatidyl-1D-myo-inositol 4-phosphate(3-) <=> ADP + proton + phosphatidylinositol 4,5-bisphosphate | cytosol | - | WP_002446528.1 | -